EMBL GEMs Murdochiella massiliensis SIT12: Tyrosine, Tryptophan, and Phenylalanine Metabolism
Organism: Murdochiella massiliensis SIT12
5 reactions and 3 genes.
The model file names no subsystems; reactions are grouped by the subsystem or pathway that their identifiers have in BiGG, VMH, KEGG or MetaCyc, so a group may be only a fragment of its pathway.

1. Chorismate mutase (CHORM), EC 5.4.99.5
   Chorismate → Prephenate  (cytosol)
   Genes: WP_082790360.1

2. Prephenate dehydratase (PPNDH), EC 4.2.1.91
   H+ + Prephenate → CO2 + H2O + Phenylpyruvate  (cytosol)
   Genes: WP_082790360.1

3. Phenylalanine transaminase (PHETA1), EC 2.6.1.9
   2-Oxoglutarate + L-Phenylalanine ⇌ L-Glutamate + Phenylpyruvate  (cytosol)
   Genes: WP_082790271.1

4. Tyrosine transaminase (TYRTA), EC 2.6.1.1, 2.6.1.5, 2.6.1.57
   2-Oxoglutarate + L-Tyrosine ⇌ 3-(4-Hydroxyphenyl)pyruvate + L-Glutamate  (cytosol)
   Genes: WP_082790271.1

5. Tryptophanase (L-tryptophan) (TRPAS2), EC 4.1.99.1
   H2O + L-Tryptophan ⇌ Indole + Ammonium + Pyruvate  (cytosol)
   Genes: WP_066925180.1

Genes: WP_082790360.1, WP_082790271.1, WP_066925180.1